Exchange and demand reactions in Yarrowia lipolytica
Subsystem of v4.1.2 (Halion1/dFBA-Y.lipo), a genome-scale metabolic model of Yarrowia lipolytica. It holds 160 reactions.

Boundary reactions, extracellular, leaves the system: (1-3)-beta-D-glucan; (R)-carnitine; (R)-lactate; (R)-mevalonate; (R)-pantothenate; (S)-3-methyl-2-oxopentanoate; (S)-lactate; (S)-malate; 1-(sn-glycero-3-phospho)-1D-myo-inositol; 1-acylglycerophosphocholine; 2'-deoxyuridine; 2-isopropylmalate; 2-methylbutanal; 2-methylbutanol; 2-oxoglutarate; 2-phenylethanol; 3-methylbutanal; 4-aminobenzoate; 5-aminolevulinate; 5-formyltetrahydrofolic acid; 7,8-diaminononanoate; 8-amino-7-oxononanoate; 9H-xanthine; acetaldehyde; acetate; adenine; adenosine 3',5'-bismonophosphate; adenosine; allantoate; allantoin; trehalose; alpha-D-glucosamine 6-phosphate; bicarbonate; biotin; carbon dioxide; choline; citrate; cytidine; cytosine; D-arabinose; D-fructose; D-galactose; D-glucitol; D-mannose; D-ribose; D-xylose; decanoate; deoxycytidine; dTTP; episterol; ergosterol; ethanol; ethanolamine; ethyl acetate; fecosterol; FMN; folate; formate; gamma-aminobutyrate; glutathione disulfide; glutathione; glycerol; L-glycine; glycolaldehyde; glyoxylate; guanine; guanosine; hexadecanal; hypoxanthine; indol-3-ylacetaldehyde; inosine; isoamyl acetate; isoamylol; isobutanol; isobutyl acetate; isobutyraldehyde; L-alanine; L-arabinitol; L-arabinose; L-arginine; L-asparagine; L-aspartate; L-cysteine; L-glucitol; L-glutamate; L-glutamine; L-histidine; L-homoserine; L-isoleucine; L-leucine; L-lysine; L-methionine; L-phenylalanine; L-proline; L-serine; L-sorbose; L-threonine; L-tryptophan; L-tyrosine; L-valine; lanosterol; laurate; maltose; myo-inositol; nicotinate; NMN; octanoate; ornithine; oxaloacetate; palmitate; palmitoleate; phenylacetaldehyde; putrescine; pyridoxine; pyruvate; riboflavin; S-adenosyl-L-methionine; S-methyl-L-methionine; sn-glycero-3-phosphocholine; spermidine; spermine; stearate; succinate; sucrose; sulphite; taurine; TDP; thiamine; TMP; thymidine; tryptophol; uracil; urea; uridine; xanthosine; xylitol; zymosterol; 14-demethyllanosterol; ergosta-5,7,22,24(28)-tetraen-3beta-ol; butyrate; hexanoate; oleate; myristate; raffinose; melibiose; isocitrate; erythritol; D-mannitol.
Boundary reactions, extracellular, both ways: ammonium; H+; iron; oxygen; phosphate; potassium; sodium; sulphate; H2O; Propionate.
Boundary reactions, extracellular, enters the system: D-glucose.
Boundary reactions, cytoplasm, leaves the system: biomass.